AGORA2 Campylobacter coli 37 05: Vitamin B6 metabolism
Organism: Campylobacter coli 37 05
13 reactions and 12 genes.

1. Erythrose 4-phosphate dehydrogenase, EC 1.2.1.72
   D-Erythrose 4-phosphate + Water + Nicotinamide adenine dinucleotide <=> 4-Phospho-D-erythronate + 2 proton + Nicotinamide adenine dinucleotide - reduced  (cytosol)
   Genes: 887301.3.97.peg
   MetaNetX MNXR1822

2. Erythronate 4-phosphate (4per) dehydrogenase, EC 1.1.1.290
   4-Phospho-D-erythronate + Nicotinamide adenine dinucleotide <=> proton + Nicotinamide adenine dinucleotide - reduced + 2-Oxo-3-hydroxy-4-phosphobutanoate  (cytosol)
   Genes: 887301.3.1425_4.peg
   MetaNetX MNXR4160

3. O-Phospho-4-hydroxy-L-threonine:2-oxoglutarate aminotransferase, EC 2.6.1.52
   L-glutamate + 2-Oxo-3-hydroxy-4-phosphobutanoate <=> 2-Oxoglutarate + O-Phospho-4-hydroxy-L-threonine  (cytosol)
   Genes: 887301.3.390.peg
   MetaNetX MNXR32039

4. 4-Hydroxy-L-threonine synthase, EC 4.2.3.1
   Water + O-Phospho-4-hydroxy-L-threonine => 4-Hydroxy-L-threonine + hydrogenphosphate  (cytosol)
   Genes: CCO74_RS00355 or thrC [WP_002799649.1]
   MetaNetX MNXR239

5. NAD-dependent threonine 4-phosphate dehydrogenase, EC 1.1.1.262
   Nicotinamide adenine dinucleotide + O-Phospho-4-hydroxy-L-threonine <=> 2-Amino-3-oxo-4-phosphonooxybutyrate + proton + Nicotinamide adenine dinucleotide - reduced  (cytosol)
   Genes: 887301.3.1232_6.peg
   MetaNetX MNXR85368

6. 4-hydroxythreonine-4-phosphate dehydrogenase, EC 1.1.1.262
   2-Amino-3-oxo-4-phosphonooxybutyrate + proton => 3-Amino-2-oxopropyl phosphate + Carbon dioxide  (cytosol)
   Genes: WP_002826952.1 or CCO74_RS03025
   MetaNetX MNXR85587

7. pyridoxine 5-phosphate synthase, EC 2.6.99.2
   3-Amino-2-oxopropyl phosphate + 1-deoxy-D-xylulose 5-phosphate => 2 Water + proton + Pyridoxine 5-phosphate + hydrogenphosphate  (cytosol)
   Genes: 887301.3.1231.peg
   MetaNetX MNXR8716

8. pyridoxine 5-phosphate oxidase (anaerboic, EC 1.4.3.5
   Nicotinamide adenine dinucleotide + Pyridoxine 5-phosphate => proton + Nicotinamide adenine dinucleotide - reduced + Pyridoxal 5-phosphate  (cytosol)

9. 4-(phosphonooxy)threonine:NAD oxidoreductase
   Nicotinamide adenine dinucleotide + O-Phospho-4-hydroxy-L-threonine <=> 3-Amino-2-oxopropyl phosphate + Carbon dioxide + Nicotinamide adenine dinucleotide - reduced  (cytosol)
   Genes: CCO74_RS03025 or WP_002826952.1

10. Pyridoxamine Kinase, EC 2.7.1.35
   ATP + Pyridoxamine => ADP + proton + Pyridoxamine 5-phosphate  (cytosol)
   Genes: thrB [WP_002778656.1] or CCO74_RS07850
   Rhea 25107; KEGG R02493; MetaNetX MNXR103357

11. Pyridoxamine 5-Phosphate Oxidase, EC 1.4.3.5
   Water + O2 + Pyridoxamine 5-phosphate => Hydrogen peroxide + Ammonium + Pyridoxal 5-phosphate  (cytosol)
   Genes: FOC43_RS05270 [WP_002778435.1]
   MetaNetX MNXR84084

12. Pyridoxal Kinase, EC 2.7.1.35
   ATP + Pyridoxal => ADP + proton + Pyridoxal 5-phosphate  (cytosol)
   Genes: thrB [WP_002778656.1] or CCO74_RS07850
   Rhea 10227; KEGG R00174; MetaNetX MNXR103361

13. Pyridoxine Kinase, EC 2.7.1.35
   ATP + Pyridoxine => ADP + proton + Pyridoxine 5-phosphate  (cytosol)
   Genes: thrB [WP_002778656.1] or CCO74_RS07850
   Rhea 25111; KEGG R01909; MetaNetX MNXR103362